One subsystem of AGORA2 Lactobacillus plantarum subsp plantarum P 8, a genome-scale metabolic model of Lactobacillus plantarum subsp plantarum P 8, version 2.01: 23 reactions and 32 genes.
Reactions are grouped by the subsystem they have in other AGORA2 strains.

1. 1-Pyrroline-4-hydroxy-2-carboxylate aminohydrolase (decyclizing), EC 3.5.4.22
   1-Pyrroline-4-hydroxy-2-carboxylate + H2O + H+ ⇌ 2,5-Dioxopentanoate + Ammonium  (cytoplasm)
   Genes: LBP_RS05360

2. 5-deoxyadenosine nuclosidase
   5-Deoxyadenosine + H2O → 5-deoxyribose + Adenine  (cytoplasm)

3. N-acetylornithine carbamoyltransferase, EC 2.1.3.9
   N(2)-acetyl-L-ornithine + Carbamoyl phosphate → N-Acetyl-L-citrulline + phosphate  (cytoplasm)
   Genes: WP_003646200.1 or LBP_RS13925 or WP_048481057.1 or LBP_RS04135

4. acetylornithine transaminase, EC 2.6.1.11
   N(2)-acetyl-L-ornithine + 2-Oxoglutarate ⇌ 2-acetamido-5-oxopentanoate + L-glutamate  (cytoplasm)
   Genes: 767468.48.419_7.peg

5. glutamate 5-kinase, EC 2.7.2.11
   ATP + L-glutamate → ADP + L-Glutamate 5-phosphate  (cytoplasm)
   Genes: 767468.48.14.peg

6. Glutamate-5-semialdehyde dehydrogenase, reversible, EC 1.2.1.41
   L-Glutamate 5-phosphate + H+ + NADPH ⇌ L-Glutamate 5-semialdehyde + NADP+ + phosphate  (cytoplasm)
   Genes: 767468.48.15.peg

7. ornithine transacetylase, EC 2.3.1.35
   N(2)-acetyl-L-ornithine + L-glutamate ⇌ N-acetyl-L-glutamate(2-) + Ornithine  (cytoplasm)
   Genes: 767468.48.1499_17.peg or 767468.48.2340_17.peg

8. acetylglutamate kinase, EC 2.7.2.8
   N-acetyl-L-glutamate(2-) + ATP → N-acetyl-L-gamma-glutamyl phosphate(3-) + ADP  (cytoplasm)
   Genes: 767468.48.420_19_1.peg

9. L-Arginine:glycine amidinotransferase
   4-Aminobutanoate + L-arginine ⇌ 4-Guanidinobutanoate + Ornithine  (cytoplasm)
   Genes: LBP_RS13930

10. Adenosylmethionine Decarboxylase, EC 4.1.1.50
   S-Adenosyl-L-methionine + H+ → S-Adenosylmethioninamine + CO2  (cytoplasm)

11. amidase, EC 3.5.1.4
   4-Guanidinobutanamide + H2O → 4-Guanidinobutanoate + Ammonium  (cytoplasm)
   Genes: LBP_RS01655

12. amidase, EC 3.5.1.4
   H2O + 2-Phenylacetamide → Ammonium + phenylacetate  (cytoplasm)
   Genes: LBP_RS01655

13. amidase, EC 3.5.1.4
   Acetamide + H2O → Acetate + Ammonium  (cytoplasm)
   Genes: LBP_RS01655

14. amidase, EC 3.5.1.4
   Acrylamide + H2O → acrylate + Ammonium  (cytoplasm)
   Genes: LBP_RS01655

15. Creatinine iminohydrolase
   creatinine + H2O + H+ ⇌ N-Methylhydantoin + Ammonium  (cytoplasm)
   Genes: LBP_RS05370

16. L-Erythro-4-Hydroxyglutamate:2-Oxoglutarate Aminotransferase, EC 2.6.1.1
   2-Oxoglutarate + erythro-4-hydroxy-L-glutamate(1-) → 4-hydroxy-2-oxoglutarate(2-) + L-glutamate  (cytoplasm)
   Genes: LBP_RS04725 or LBP_RS10720 or LBP_RS05265 or C7M33_RS04490 [WP_003642438.1] or LBP_RS05255 or LBP_RS10725 or LBP_RS06520 or LBP_RS11565 or LBP_RS11000 or C7M33_RS13670 [WP_016511714.1]

17. gamma-glutamyl-gamma aminobutyric acid dehydrogenase, EC 1.2.1.-
   gamma-glutamyl-gamma-butyraldehyde + H2O + NADP+ ⇌ gamma-glutamyl-gamma aminobutyric acid + 2 H+ + NADPH  (cytoplasm)
   Genes: WP_015640771.1 or LBP_RS10370

18. Gamma-glutamyl-gamma aminobutyric acid dehydrogenase, NAD, EC 1.2.1.-
   gamma-glutamyl-gamma-butyraldehyde + H2O + NAD+ ⇌ gamma-glutamyl-gamma aminobutyric acid + 2 H+ + NADH  (cytoplasm)
   Genes: LBP_RS10370 or WP_015640771.1

19. methylthioadenosine nucleosidase, EC 3.2.2.16
   5-Methylthioadenosine + H2O → 5-Methylthio-D-ribose + Adenine  (cytoplasm)
   Genes: LBP_RS08610 and LBP_RS08610

20. L-ProlineNADP+ 5-oxidoreductase, EC 1.5.1.2
   NADP+ + L-proline ⇌ 1-Pyrroline-5-carboxylate + 2 H+ + NADPH  (cytoplasm)
   Genes: WP_015639984.1 or LBP_RS02200

21. L-ProlineNAD+ 5-Oxidoreductase, EC 1.5.1.2, 1.5.99.8
   NAD+ + L-proline → 1-Pyrroline-5-carboxylate + 2 H+ + NADH  (cytoplasm)
   Genes: LBP_RS02200 or WP_015639984.1

22. Spermidine:putrescine 4-aminobutyltransferase
   Putrescine + Spermidine ⇌ trimethylenediaminium + Homospermidine  (cytoplasm)
   Genes: WP_041142656.1 or LBP_RS10560 or WP_003642732.1

23. Putrescine:putrescine 4-aminobutyltransferase (ammonia-forming)
   2 Putrescine ⇌ Homospermidine + Ammonium  (cytoplasm)
   Genes: WP_041142656.1 or LBP_RS10560

Genes: LBP_RS05360, 767468.48.420_19_1.peg, WP_003646200.1, LBP_RS13925, WP_048481057.1, LBP_RS04135, 767468.48.419_7.peg, LBP_RS01655, LBP_RS13930, LBP_RS05370, LBP_RS04725, LBP_RS10720, LBP_RS05265, C7M33_RS04490, LBP_RS05255, LBP_RS10725, LBP_RS06520, LBP_RS11565, LBP_RS11000, C7M33_RS13670, 767468.48.15.peg, WP_015640771.1, LBP_RS10370, 767468.48.14.peg, LBP_RS08610, 767468.48.1499_17.peg, 767468.48.2340_17.peg, WP_015639984.1, LBP_RS02200, WP_041142656.1, LBP_RS10560, WP_003642732.1

Subsystem: Arginine and proline metabolism